Oxidative phosphorylation in Homo sapiens
Subsystem of reconC (resendislab/Modeling_Heterogeneity_Cancer_Metabolism_MICOM), a genome-scale metabolic model of Homo sapiens. It holds 8 reactions and 98 genes.

1. inorganic diphosphatase (PPAm), EC 3.6.1.1
   H2O + diphosphate(3-) => H+ + 2 phosphate  (mitochondrion)
   Genes: PPA2 [HGNC:28883]
   Evidence: PMID 10542310, 15533045

2. glycerophosphate shuttle for trasnfer of reducing equivalents (GLYC3PFADm)
   FAD + sn-glycerol 3-phosphate(2-) => FADH2(2-) + glycerone phosphate(2-)  (mitochondrion)

3. Complex II reaction for respiratory chain (FADH2ETC)
   FADH2(2-) + coenzyme Q10 => FAD + ubiquinol-10  (mitochondrion)
   Genes: (ETFA [HGNC:3481] and ETFB [HGNC:3482] and ETFDH [HGNC:3483]) or (ETFA [HGNC:3481] and ETFB [HGNC:3482])

4. ATP synthase (four protons for one ATP) (ATPS4m), EC 3.6.3.14
   4 H+ [mitochondrial intermembrane space] + ADP(3-) [mitochondrion] + phosphate [mitochondrion] => 3 H+ [mitochondrion] + H2O [mitochondrion] + ATP(4-) [mitochondrion]
   Genes: (ATP5MGL [HGNC:13213] and ATP5MG [HGNC:14247] and DMAC2L [HGNC:18799] and NSF [HGNC:8016] and ATP5F1A [HGNC:823] and ATP5F1B [HGNC:830] and ATP5F1C [HGNC:833] and ATP5F1D [HGNC:837] and ATP5F1E [HGNC:838] and ATP5PB [HGNC:840] and ATP5MC2 [HGNC:842] and ATP5PD [HGNC:845] and ATP5ME [HGNC:846] and ATP5PF [HGNC:847] and ATP5MF [HGNC:848] and ATP5PO [HGNC:850]) or (ATP5MG [HGNC:14247] and NSF [HGNC:8016] and ATP5F1A [HGNC:823] and ATP5F1B [HGNC:830] and ATP5F1C [HGNC:833] and ATP5F1D [HGNC:837] and ATP5F1E [HGNC:838] and ATP5PB [HGNC:840] and ATP5MC1 [HGNC:841] and ATP5PD [HGNC:845] and ATP5ME [HGNC:846] and ATP5PF [HGNC:847] and ATP5MF [HGNC:848]) or (ATP5MG [HGNC:14247] and NSF [HGNC:8016] and ATP5F1A [HGNC:823] and ATP5F1B [HGNC:830] and ATP5F1C [HGNC:833] and ATP5F1D [HGNC:837] and ATP5F1E [HGNC:838] and ATP5PB [HGNC:840] and ATP5MC2 [HGNC:842] and ATP5PD [HGNC:845] and ATP5ME [HGNC:846] and ATP5PF [HGNC:847] and ATP5MF [HGNC:848]) or (ATP5MG [HGNC:14247] and NSF [HGNC:8016] and ATP5F1A [HGNC:823] and ATP5F1B [HGNC:830] and ATP5F1C [HGNC:833] and ATP5F1D [HGNC:837] and ATP5F1E [HGNC:838] and ATP5PB [HGNC:840] and ATP5MC3 [HGNC:843] and ATP5PD [HGNC:845] and ATP5ME [HGNC:846] and ATP5PF [HGNC:847] and ATP5MF [HGNC:848])
   Evidence: PMID 11959398, 12110673, 15528193

5. cytochrome c oxidase, mitochondrial Complex IV (CYOOm2), EC 1.9.3.1
   dioxygen + 4 ferrocytochrome c + 4 H+ => 2 H2O + 4 ferricytochrome c  (mitochondrion)
   Genes: (UQCRB [HGNC:12582] and UQCRC1 [HGNC:12585] and UQCRC2 [HGNC:12586] and UQCRFS1 [HGNC:12587] and UQCRH [HGNC:12590] and COX4I1 [HGNC:2265] and COX5A [HGNC:2267] and COX5B [HGNC:2269] and COX6A1 [HGNC:2277] and COX6A2 [HGNC:2279] and COX6B1 [HGNC:2280] and COX6C [HGNC:2285] and COX7A2 [HGNC:2288] and COX7B [HGNC:2291] and COX7C [HGNC:2292] and COX8A [HGNC:2294] and COX7B2 [HGNC:24381] and COX8C [HGNC:24382] and CYC1 [HGNC:2579] and UQCRQ [HGNC:29594] and UQCR11 [HGNC:30862] and UQCR10 [HGNC:30863] and MT-CYB [HGNC:7427]) or (UQCRB [HGNC:12582] and UQCRC1 [HGNC:12585] and UQCRC2 [HGNC:12586] and UQCRFS1 [HGNC:12587] and UQCRH [HGNC:12590] and CYC1 [HGNC:2579] and UQCRQ [HGNC:29594] and UQCR11 [HGNC:30862] and UQCR10 [HGNC:30863] and MT-CYB [HGNC:7427])

6. ubiquinol-6 cytochrome c reductase, Complex III (CYOR_u10m)
   2 H+ [mitochondrion] + 2 ferricytochrome c [mitochondrion] + ubiquinol-10 [mitochondrion] => 4 H+ [mitochondrial intermembrane space] + coenzyme Q10 [mitochondrion] + 2 ferrocytochrome c [mitochondrion]
   Genes: UQCRB [HGNC:12582] and UQCRC1 [HGNC:12585] and UQCRC2 [HGNC:12586] and UQCRFS1 [HGNC:12587] and UQCRH [HGNC:12590] and CYC1 [HGNC:2579] and UQCRQ [HGNC:29594] and UQCR11 [HGNC:30862] and UQCR10 [HGNC:30863] and MT-CYB [HGNC:7427]
   Evidence: PMID 10453733, 11047755
   Note: INVALID ECO TERM: IFH

7. cytochrome c oxidase, mitochondrial Complex IV (CYOOm3)
   8 H+ [mitochondrion] + dioxygen [mitochondrion] + 4 ferrocytochrome c [mitochondrion] => 2 H2O [mitochondrion] + 4 H+ [mitochondrial intermembrane space] + 4 ferricytochrome c [mitochondrion]
   Genes: COX4I2 [HGNC:16232] and COX4I1 [HGNC:2265] and COX5A [HGNC:2267] and COX5B [HGNC:2269] and COX6A1 [HGNC:2277] and COX6A2 [HGNC:2279] and COX6B1 [HGNC:2280] and COX6C [HGNC:2285] and COX7A1 [HGNC:2287] and COX7A2 [HGNC:2288] and COX7A2L [HGNC:2289] and COX7B [HGNC:2291] and COX7C [HGNC:2292] and COX8A [HGNC:2294] and COX6B2 [HGNC:24380] and COX7B2 [HGNC:24381] and COX8C [HGNC:24382] and MT-CO1 [HGNC:7419] and MT-CO2 [HGNC:7421] and MT-CO3 [HGNC:7422]
   Evidence: PMID 10869362, 12241082
   Note: TV, 2% O2 lost in O2-

8. NADH dehydrogenase, mitochondrial (NADH2_u10m), EC 1.6.99.3
   5 H+ [mitochondrion] + NADH(2-) [mitochondrion] + coenzyme Q10 [mitochondrion] => 4 H+ [mitochondrial intermembrane space] + NAD(1-) [mitochondrion] + ubiquinol-10 [mitochondrion]
   Genes: (NDUFA13 [HGNC:17194] and NDUFA11 [HGNC:20371] and NDUFB11 [HGNC:20372] and NDUFA12 [HGNC:23987] and TUSC3 [HGNC:30242] and MT-ND1 [HGNC:7455] and MT-ND2 [HGNC:7456] and MT-ND3 [HGNC:7458] and MT-ND4 [HGNC:7459] and MT-ND4L [HGNC:7460] and MT-ND5 [HGNC:7461] and MT-ND6 [HGNC:7462] and NDUFA1 [HGNC:7683] and NDUFA10 [HGNC:7684] and NDUFA2 [HGNC:7685] and NDUFA3 [HGNC:7686] and COXFA4 [HGNC:7687] and NDUFA5 [HGNC:7688] and NDUFA6 [HGNC:7690] and NDUFA7 [HGNC:7691] and NDUFA8 [HGNC:7692] and NDUFA9 [HGNC:7693] and NDUFAB1 [HGNC:7694] and NDUFB1 [HGNC:7695] and NDUFB10 [HGNC:7696] and NDUFB2 [HGNC:7697] and NDUFB3 [HGNC:7698] and NDUFB4 [HGNC:7699] and NDUFB5 [HGNC:7700] and NDUFB6 [HGNC:7701] and NDUFB7 [HGNC:7702] and NDUFB8 [HGNC:7703] and NDUFB9 [HGNC:7704] and NDUFC1 [HGNC:7705] and NDUFC2 [HGNC:7706] and NDUFS1 [HGNC:7707] and NDUFS2 [HGNC:7708] and NDUFS3 [HGNC:7710] and NDUFS4 [HGNC:7711] and NDUFS5 [HGNC:7712] and NDUFS6 [HGNC:7713] and NDUFS7 [HGNC:7714] and NDUFS8 [HGNC:7715] and NDUFV1 [HGNC:7716] and NDUFV2 [HGNC:7717] and NDUFV3 [HGNC:7719]) or (NDUFA13 [HGNC:17194] and NDUFA11 [HGNC:20371] and NDUFA12 [HGNC:23987] and TUSC3 [HGNC:30242] and MT-ND1 [HGNC:7455] and MT-ND2 [HGNC:7456] and MT-ND3 [HGNC:7458] and MT-ND4 [HGNC:7459] and MT-ND4L [HGNC:7460] and MT-ND5 [HGNC:7461] and MT-ND6 [HGNC:7462] and NDUFA1 [HGNC:7683] and NDUFA10 [HGNC:7684] and NDUFA2 [HGNC:7685] and NDUFA3 [HGNC:7686] and COXFA4 [HGNC:7687] and NDUFA5 [HGNC:7688] and NDUFA6 [HGNC:7690] and NDUFA7 [HGNC:7691] and NDUFA8 [HGNC:7692] and NDUFA9 [HGNC:7693] and NDUFAB1 [HGNC:7694] and NDUFB1 [HGNC:7695] and NDUFB10 [HGNC:7696] and NDUFB2 [HGNC:7697] and NDUFB3 [HGNC:7698] and NDUFB4 [HGNC:7699] and NDUFB5 [HGNC:7700] and NDUFB6 [HGNC:7701] and NDUFB7 [HGNC:7702] and NDUFB8 [HGNC:7703] and NDUFB9 [HGNC:7704] and NDUFC1 [HGNC:7705] and NDUFC2 [HGNC:7706] and NDUFS1 [HGNC:7707] and NDUFS2 [HGNC:7708] and NDUFS3 [HGNC:7710] and NDUFS4 [HGNC:7711] and NDUFS5 [HGNC:7712] and NDUFS6 [HGNC:7713] and NDUFS7 [HGNC:7714] and NDUFS8 [HGNC:7715] and NDUFV1 [HGNC:7716] and NDUFV2 [HGNC:7717] and NDUFV3 [HGNC:7719])
   Evidence: PMID 19185523, 19185524, 7180843